Base excision repair - Streptomyces lydicus 103
KEGG pathway slc03410
Organism: Streptomyces lydicus 103 (Prokaryotes > Bacteria > Actinomycetota > Streptomyces)
The steps and any description are KEGG's general ones. This genome's genes are matched to them by orthology.
Only part of this genome's gene assignments is listed here.
Class: Genetic Information Processing > Replication and repair

## Genes
SL103_03425: exodeoxyribonuclease III [K01142; EC 3.1.11.2]
SL103_24625: exodeoxyribonuclease III [K01142; EC 3.1.11.2]
SL103_08705: endonuclease IV [K01151; EC 3.1.21.2]
SL103_30125: 3-methyladenine DNA glycosylase [K01246; EC 3.2.2.20]
SL103_16420: DNA-3-methyladenine glycosylase [K01247; EC 3.2.2.21]
SL103_28405: DNA ligase (NAD(+)) LigA [K01972; EC 6.5.1.2]
SL103_09320: DNA polymerase I [K02335; EC 2.7.7.7]
SL103_33190: adenine glycosylase [K03575; EC 3.2.2.31]
SL103_14090: uracil-DNA glycosylase [K03648; EC 3.2.2.27]
SL103_22015: uracil-DNA glycosylase [K03648; EC 3.2.2.27]
SL103_20915: mismatch-specific DNA-glycosylase [K03649; EC 3.2.2.28]
SL103_10235: 3-methyladenine DNA glycosylase [K03652; EC 3.2.2.21]
SL103_05950: DNA glycosylase [K05522; EC 3.2.2.-, 4.2.99.18]
SL103_27305: DNA glycosylase [K05522; EC 3.2.2.-, 4.2.99.18]
SL103_26470: DNA lyase [K10563; EC 3.2.2.23, 4.2.99.18]
SL103_27975: DNA-formamidopyrimidine glycosylase [K10563; EC 3.2.2.23, 4.2.99.18]
SL103_34340: formamidopyrimidine-DNA glycosylase [K10563; EC 3.2.2.23, 4.2.99.18]
SL103_33765: endonuclease III [K10773; EC 3.2.2.-, 4.2.99.18]
SL103_24425: DNA-3-methyladenine glycosylase [K13529; EC 3.2.2.21]
SL103_14965: uracil-DNA glycosylase [K21929; EC 3.2.2.27]
SL103_15070: uracil-DNA glycosylase [K21929; EC 3.2.2.27]
